2702.503 (emmamglass/bacterialvaginosis_interactions): Fructose and mannose metabolism
Organism: Gardnerella vaginalis
4 reactions and 4 genes.
The model file names no subsystems; reactions are grouped by the subsystem or pathway that their identifiers have in BiGG, VMH, KEGG or MetaCyc, so a group may be only a fragment of its pathway.
Identifiers like gvh:HMPREF9231_0350 are KEGG genes, often of other species, which seem to stand in for this genome's matching genes.

reaction | equation | compartment | EC | gene rule | PMID
rxn32658_c: ATP:D-fructose 6-phosphotransferase | D-Fructose + ATP <-> 6-O-phosphonato-beta-D-fructofuranose + ADP + H+ | cytosol | 2.7.1.1, 2.7.1.4 | gvh:HMPREF9231_0350 | -
rxn32754_c: D-Mannose 6-phosphate 1,6-phosphomutase | D-Mannose1-phosphate <-> D-mannose-6-phosphate | cytosol | 5.4.2.8 | gez:FE251_10270 | -
rxn38459_c: D-Fructose 1-phosphate D-glyceraldehyde-3-phosphate-lyase | D-fructose-1-phosphate <-> D-Glyceraldehyde + Glycerone-phosphate | cytosol | 4.1.2.13 | gva:HMPREF0424_0114 | -
rxn33633_c: Mannose-1-Phosphate Guanylyltransferase | GTP + D-Mannose1-phosphate -> GDP-mannose + PPi | cytosol | 2.7.7.13 | ful:C4N20_04100 | -